# Cardiolipin Biosynthesis CL(22:6(4Z,7Z,10Z,13Z,16Z,19Z)/14:0/18:0/16:0) (SMP0308703)

Organism: Mus musculus
Category: Metabolite Pathway / Metabolic

## Summary
Cardiolipin (CL) is an important component of the inner mitochondrial membrane where it constitutes about 20% of the total lipid composition. It is essential for the optimal function of numerous enzymes that are involved in mitochondrial energy metabolism (Wikipedia). Cardiolipin biosynthesis occurs mainly in the mitochondria, but there also exists an alternative synthesis route for CDP-diacylglycerol that takes place in the endoplasmic reticulum. This second route may supplement this pathway. All membrane-localized enzymes are coloured dark green in the image. First, dihydroxyacetone phosphate (or glycerone phosphate) from glycolysis is used by the cytosolic enzyme glycerol-3-phosphate dehydrogenase [NAD(+)] to synthesize sn-glycerol 3-phosphate. Second, the mitochondrial outer membrane enzyme glycerol-3-phosphate acyltransferase esterifies an acyl-group to the sn-1 position of sn-glycerol 3-phosphate to form 1-acyl-sn-glycerol 3-phosphate (lysophosphatidic acid or LPA). Third, the enzyme 1-acyl-sn-glycerol-3-phosphate acyltransferase converts LPA into phosphatidic acid (PA or 1,2-diacyl-sn-glycerol 3-phosphate) by esterifying an acyl-group to the sn-2 position of the glycerol backbone. PA is then transferred to the inner mitochondrial membrane to continue cardiolipin synthesis. Fourth, magnesium-dependent phosphatidate cytidylyltransferase catalyzes the conversion of PA into CDP-diacylglycerol. Fifth, CDP-diacylglycerol--glycerol-3-phosphate 3-phosphatidyltransferase synthesizes phosphatidylglycerophosphate (PGP). Sixth, phosphatidylglycerophosphatase and protein-tyrosine phosphatase dephosphorylates PGP to form phosphatidylglycerol (PG). Last, cardiolipin synthase catalyzes the synthesis of cardiolipin by transferring a phosphatidyl group from a second CDP-diacylglycerol to PG. It requires a divalent metal cation cofactor.

## References
PMID 3027100, PMID 3755721, PMID 3015943, PMID 1721057, PMID 16682971, PMID 16141072